AGORA2 Klebsiella pneumoniae UHKPC05: O-glycan degradation
Organism: Klebsiella pneumoniae UHKPC05
5 reactions and 6 genes.
Reactions are grouped by the subsystem they have in other AGORA2 strains.

1. GD1b synthase (GD1BS)
   CMP-N-acetyl-beta-neuraminate(2-) + ganglioside GM1 <-> CMP + GD1b + proton  (cytoplasm)
   Genes: Y968_RS13535 or WP_004144656.1

2. GD2 synthase (GD2S)
   N-Acetyl-D-galactosaminyl-1,4-beta-N-acetylneuraminyl-2,3-alpha-D- galactosyl-1,4-beta-D-glucosylceramide + CMP-N-acetyl-beta-neuraminate(2-) <-> CMP + GD2 + proton  (cytoplasm)
   Genes: WP_004144656.1 or Y968_RS13535

3. GQ1 synthase (GQ1S)
   CMP-N-acetyl-beta-neuraminate(2-) + GT1a <-> CMP + GQ1 + proton  (cytoplasm)
   Genes: WP_004144656.1 or Y968_RS13535

4. GT1b synthase (GT1BS)
   CMP-N-acetyl-beta-neuraminate(2-) + N-acetylneuraminosyl-D-galactosyl-N-acetyl-D-galactosaminyl-(N-acetylneuraminosyl)-D-galactosyl-D-glucosylceramide dianion <-> CMP + GT1b + proton  (cytoplasm)
   Genes: Y968_RS13535 or WP_004144656.1

5. Sialidase, Cytosol (Neu2) (NEU23)
   GT1b + Water -> N-acetylneuraminate + GD1b  (cytoplasm)
   Genes: Y968_RS05990 or WP_004151964.1 or WP_002912825.1 or Y968_RS05150
   MetaNetX MNXR85310